# Metabolic pathways - Weissella tructae W-1 (part 3 of 3)
KEGG pathway wtr01100
Organism: Weissella tructae W-1 (Prokaryotes > Bacteria > Bacilli > Weissella)
The steps and any description are KEGG's general ones. This genome's genes are matched to them by orthology.
Only part of this genome's gene assignments is listed here.

Further reactions:
Hypoxanthine <=> Adenine. Adenine + H2O <=> Hypoxanthine + Ammonia (R01244, EC 3.5.4.2). Catalysed by adenine deaminase: ade (KHQ32_03175).
Hypoxanthine <=> Deoxyinosine. Deoxyinosine + Orthophosphate <=> Hypoxanthine + 2-Deoxy-D-ribose 1-phosphate (R02748, EC 2.4.2.1). Catalysed by purine-nucleoside phosphorylase: deoD.
IMP <=> Hypoxanthine. IMP + Diphosphate <=> Hypoxanthine + 5-Phospho-alpha-D-ribose 1-diphosphate (R01132, EC 2.4.2.8). Catalysed by hypoxanthine phosphoribosyltransferase: KHQ32_00680, hpt.
IMP <=> GMP. IMP + Ammonia + NADP+ <=> GMP + NADPH + H+ (R01134, EC 1.7.1.7). Catalysed by GMP reductase: KHQ32_00830.
Dimethylallyl diphosphate <=> tRNA containing 6-isopentenyladenosine. Dimethylallyl diphosphate + tRNA adenine <=> Diphosphate + tRNA containing 6-isopentenyladenosine (R01122, EC 2.5.1.75). Catalysed by tRNA dimethylallyltransferase: miaA (KHQ32_05555).
D-Fructose 1-phosphate <=> Glycerone phosphate. D-Fructose 1-phosphate <=> Glycerone phosphate + D-Glyceraldehyde (R02568, EC 4.1.2.13). Catalysed by fructose-bisphosphate aldolase, class II: fba.
D-Mannose <=> D-Mannose 6-phosphate. Protein N(pi)-phospho-L-histidine + D-Mannose <=> Protein histidine + D-Mannose 6-phosphate (R02630, EC 2.7.1.191). Catalysed by mannose PTS system EIIAB component: KHQ32_04980.
beta-D-Glucose <=> beta-D-Glucose 6-phosphate. ATP + beta-D-Glucose <=> ADP + beta-D-Glucose 6-phosphate (R01600, EC 2.7.1.2). Catalysed by glucokinase: KHQ32_05570.
CMP <=> Cytidine. CMP + H2O <=> Cytidine + Orthophosphate (R00511, EC 3.1.3.5). Catalysed by 5'-nucleotidase: KHQ32_02135.
Cytidine <=> Uridine. Cytidine + H2O <=> Uridine + Ammonia (R01878, EC 3.5.4.5). Catalysed by cytidine deaminase: KHQ32_04745.
CMP <=> Cytidine. ATP + Cytidine <=> ADP + CMP (R00513, EC 2.7.1.48). Catalysed by uridine kinase: udk (KHQ32_02735).
CMP <=> Cytidine. UTP + Cytidine <=> UDP + CMP (R00516). Catalysed by uridine kinase: udk.
CMP <=> Cytidine. GTP + Cytidine <=> GDP + CMP (R00517, EC 2.7.1.48). Catalysed by uridine kinase: udk.
CMP <=> Cytidine. dATP + Cytidine <=> dADP + CMP (R01548). Catalysed by uridine kinase: udk.
CMP <=> Cytidine. dGTP + Cytidine <=> dGDP + CMP (R02091). Catalysed by uridine kinase: udk.
CMP <=> Cytidine. dCTP + Cytidine <=> dCDP + CMP (R02371). Catalysed by uridine kinase: udk.
CMP <=> Cytidine. dUTP + Cytidine <=> dUDP + CMP (R02372). Catalysed by uridine kinase: udk.
CDP <=> CMP. ATP + CMP <=> ADP + CDP (R00512, EC 2.7.4.25). Catalysed by CMP/dCMP kinase: cmk (KHQ32_03875).
dUDP <=> dUMP. ATP + dUMP <=> ADP + dUDP (R02098, EC 2.7.4.9). Catalysed by dTMP kinase: tmk.
dUMP <=> dCMP. dCMP + H2O <=> dUMP + Ammonia (R01663, EC 3.5.4.12). Catalysed by dCMP deaminase: KHQ32_01285.
L-Serine <=> 5,10-Methylenetetrahydromethanopterin. L-Serine + 5,6,7,8-Tetrahydromethanopterin <=> 5,10-Methylenetetrahydromethanopterin + Glycine + H2O (R09099, EC 2.1.2.1). Catalysed by glycine hydroxymethyltransferase: KHQ32_06340.
alpha-D-Ribose 1-phosphate <=> D-Ribose 5-phosphate (R01057, EC 5.4.2.2, 5.4.2.7). Catalysed by phosphoglucomutase: KHQ32_04830; phosphopentomutase: KHQ32_05440.
UMP <=> Uridine. UMP + H2O <=> Uridine + Orthophosphate (R00963, EC 3.1.3.5). Catalysed by 5'-nucleotidase: KHQ32_02135.
UMP <=> Uracil. UMP + Diphosphate <=> Uracil + 5-Phospho-alpha-D-ribose 1-diphosphate (R00966, EC 2.4.2.9). Catalysed by uracil phosphoribosyltransferase: upp (KHQ32_06335); pyrimidine operon attenuation protein / uracil phosphoribosyltransferase: pyrR (KHQ32_04860).
UMP <=> Uridine. UTP + Uridine <=> UDP + UMP (R00967). Catalysed by uridine kinase: udk.
UMP <=> Uridine. GTP + Uridine <=> GDP + UMP (R00968, EC 2.7.1.48). Catalysed by uridine kinase: udk.
UMP <=> Uridine. ITP + Uridine <=> IDP + UMP (R00970). Catalysed by uridine kinase: udk.
UMP <=> Uridine. dGTP + Uridine <=> dGDP + UMP (R01880). Catalysed by uridine kinase: udk.
UMP <=> Uridine. dTTP + Uridine <=> dTDP + UMP (R02097). Catalysed by uridine kinase: udk.
UMP <=> Uridine. dCTP + Uridine <=> dCDP + UMP (R02327). Catalysed by uridine kinase: udk.
UMP <=> Uridine. dUTP + Uridine <=> dUDP + UMP (R02332). Catalysed by uridine kinase: udk.
Thiamin diphosphate <=> Thiamin monophosphate. Thiamin diphosphate + H2O <=> Thiamin monophosphate + Orthophosphate (R00615, EC 3.6.1.-). Catalysed by ribosome biogenesis GTPase / thiamine phosphate phosphatase: rsgA.
Thiamin diphosphate <=> Thiamin triphosphate. Thiamin diphosphate + ADP <=> Thiamin triphosphate + AMP (R11319, EC 2.7.4.3). Catalysed by adenylate kinase: KHQ32_05990.
Inositol 1-phosphate <=> myo-Inositol. Inositol 1-phosphate + H2O <=> myo-Inositol + Orthophosphate (R01185, EC 3.1.3.25). Catalysed by myo-inositol-1(or 4)-monophosphatase: KHQ32_02670.
Links Ubiquinol and Ubiquinone. 2 Ubiquinol + Oxygen + 4 H+ <=> 2 Ubiquinone + 2 H2O + 4 H+ (R11325, EC 7.1.1.7). Catalysed by cytochrome bd ubiquinol oxidase subunit I: KHQ32_01480; cytochrome bd ubiquinol oxidase subunit II: cydB (KHQ32_01485).
meso-2,6-Diaminoheptanedioate <=> UDP-N-acetylmuramoyl-L-alanyl-gamma-D-glutamyl-meso-2,6-diaminopimelate. ATP + UDP-N-acetylmuramoyl-L-alanyl-D-glutamate + meso-2,6-Diaminoheptanedioate <=> ADP + Orthophosphate + UDP-N-acetylmuramoyl-L-alanyl-gamma-D-glutamyl-meso-2,6-diaminopimelate (R02788, EC 6.3.2.13). Catalysed by UDP-N-acetylmuramoyl-L-alanyl-D-glutamate--2,6-diaminopimelate ligase: KHQ32_04580.
UDP-N-acetylmuramoyl-L-alanyl-gamma-D-glutamyl-meso-2,6-diaminopimelate <=> UDP-N-acetylmuramoyl-L-alanyl-D-glutamyl-6-carboxy-L-lysyl-D-alanyl-D-alanine. ATP + UDP-N-acetylmuramoyl-L-alanyl-gamma-D-glutamyl-meso-2,6-diaminopimelate + D-Alanyl-D-alanine <=> ADP + Orthophosphate + UDP-N-acetylmuramoyl-L-alanyl-D-glutamyl-6-carboxy-L-lysyl-D-alanyl-D-alanine (R04617, EC 6.3.2.10). Catalysed by UDP-N-acetylmuramoyl-tripeptide--D-alanyl-D-alanine ligase: KHQ32_00610.
UDP-N-acetylmuramoyl-L-alanyl-D-glutamyl-6-carboxy-L-lysyl-D-alanyl-D-alanine <=> Undecaprenyl-diphospho-N-acetylmuramoyl-L-alanyl-D-glutamyl-meso-2,6-diaminopimeloyl-D-alanyl-D-alanine. UDP-N-acetylmuramoyl-L-alanyl-D-glutamyl-6-carboxy-L-lysyl-D-alanyl-D-alanine + di-trans,poly-cis-Undecaprenyl phosphate <=> UMP + Undecaprenyl-diphospho-N-acetylmuramoyl-L-alanyl-D-glutamyl-meso-2,6-diaminopimeloyl-D-alanyl-D-alanine (R05630, EC 2.7.8.13). Catalysed by phospho-N-acetylmuramoyl-pentapeptide-transferase: mraY (KHQ32_01710).
Undecaprenyl-diphospho-N-acetylmuramoyl-L-alanyl-D-glutamyl-meso-2,6-diaminopimeloyl-D-alanyl-D-alanine <=> Undecaprenyl-diphospho-N-acetylmuramoyl-(N-acetylglucosamine)-L-alanyl-D-glutamyl-meso-2,6-diaminopimeloyl-D-alanyl-D-alanine. Undecaprenyl-diphospho-N-acetylmuramoyl-L-alanyl-D-glutamyl-meso-2,6-diaminopimeloyl-D-alanyl-D-alanine + UDP-N-acetyl-alpha-D-glucosamine <=> Undecaprenyl-diphospho-N-acetylmuramoyl-(N-acetylglucosamine)-L-alanyl-D-glutamyl-meso-2,6-diaminopimeloyl-D-alanyl-D-alanine + UDP (R05032, EC 2.4.1.227). Catalysed by UDP-N-acetylglucosamine--N-acetylmuramyl-(pentapeptide) pyrophosphoryl-undecaprenol N-acetylglucosamine transferase: murG (KHQ32_01720).
Sucrose <=> D-Glucose + D-Fructose. Sucrose + H2O <=> D-Fructose + D-Glucose (R00801, EC 3.2.1.20). Catalysed by alpha-glucosidase: KHQ32_03575.
Nicotinate D-ribonucleotide <=> Nicotinate. Nicotinate D-ribonucleotide + Diphosphate + ADP + Orthophosphate <=> Nicotinate + 5-Phospho-alpha-D-ribose 1-diphosphate + ATP + H2O + H+ (R01724, EC 6.3.4.21). Catalysed by nicotinate phosphoribosyltransferase: KHQ32_05940.
Nicotinate D-ribonucleotide <=> Nicotinate D-ribonucleoside. Nicotinate D-ribonucleotide + H2O <=> Nicotinate D-ribonucleoside + Orthophosphate (R03346, EC 3.1.3.5). Catalysed by 5'-nucleotidase: KHQ32_02135.
Nicotinate D-ribonucleoside <=> Nicotinate. Nicotinate D-ribonucleoside + Orthophosphate <=> Nicotinate + alpha-D-Ribose 1-phosphate + H+ (R02295, EC 2.4.2.1). Catalysed by purine-nucleoside phosphorylase: deoD.
NAD+ <=> NADP+. ATP + NAD+ <=> ADP + NADP+ (R00104, EC 2.7.1.23). Catalysed by NAD+ kinase: KHQ32_02415.
dGDP <=> dGTP. dGTP + Pyruvate <=> dGDP + Phosphoenolpyruvate (R01858, EC 2.7.1.40). Catalysed by pyruvate kinase: pyk.
dGDP <=> dGMP. ATP + dGMP <=> ADP + dGDP (R02090, EC 2.7.4.8). Catalysed by guanylate kinase: KHQ32_00460, gmk.
dCDP <=> dCMP. ATP + dCMP <=> ADP + dCDP (R01665, EC 2.7.4.25). Catalysed by CMP/dCMP kinase: cmk.
L-Citrulline <=> L-Arginine. L-Arginine + H2O <=> L-Citrulline + Ammonia (R00552, EC 3.5.3.6). Catalysed by arginine deiminase: arcA (KHQ32_06470).
Pyridoxamine phosphate <=> Pyridoxamine. ATP + Pyridoxamine <=> ADP + Pyridoxamine phosphate (R02493, EC 2.7.1.35). Catalysed by pyridoxine kinase: KHQ32_03855.
D-Gluconic acid <=> 6-Phospho-D-gluconate. ATP + D-Gluconic acid <=> ADP + 6-Phospho-D-gluconate (R01737, EC 2.7.1.12). Catalysed by gluconokinase: gntK (KHQ32_04530).
Thiamine <=> 5-(2-Hydroxyethyl)-4-methylthiazole + 4-Amino-5-hydroxymethyl-2-methylpyrimidine. Thiamine + H2O <=> 4-Amino-5-hydroxymethyl-2-methylpyrimidine + 5-(2-Hydroxyethyl)-4-methylthiazole + H+ (R02133, EC 3.5.99.2). Catalysed by thiaminase (transcriptional activator TenA): KHQ32_03155.
4-Amino-5-aminomethyl-2-methylpyrimidine <=> 4-Amino-5-hydroxymethyl-2-methylpyrimidine. 4-Amino-5-aminomethyl-2-methylpyrimidine + H2O <=> 4-Amino-5-hydroxymethyl-2-methylpyrimidine + Ammonia (R09993, EC 3.5.99.2). Catalysed by thiaminase (transcriptional activator TenA): KHQ32_03155.
Thymidine <=> dTMP. ATP + Thymidine <=> ADP + dTMP (R01567, EC 2.7.1.21). Catalysed by thymidine kinase: KHQ32_06360.
Thymidine <=> dTMP. dTMP + H2O <=> Thymidine + Orthophosphate (R01569, EC 3.1.3.5). Catalysed by 5'-nucleotidase: KHQ32_02135.
HCO3- <=> CO2. HCO3- + H+ <=> CO2 + H2O (R10092, EC 4.2.1.1). Catalysed by carbonic anhydrase: KHQ32_01620.
Maltose <=> D-Glucose. Maltose + H2O <=> 2 D-Glucose (R00028, EC 3.2.1.20). Catalysed by alpha-glucosidase: KHQ32_03575.
Tetrahydrobiopterin <=> 7,8-Dihydrobiopterin. Tetrahydrobiopterin + NADP+ <=> 7,8-Dihydrobiopterin + NADPH + H+ (R11765, EC 1.5.1.3). Catalysed by dihydrofolate reductase: KHQ32_03985.
Propanoate <=> Propanoyl phosphate. ATP + Propanoate <=> ADP + Propanoyl phosphate (R01353, EC 2.7.2.1). Catalysed by acetate kinase: KHQ32_03795.
myo-Inositol 4-phosphate <=> myo-Inositol. myo-Inositol 4-phosphate + H2O <=> myo-Inositol + Orthophosphate (R01186, EC 3.1.3.25). Catalysed by myo-inositol-1(or 4)-monophosphatase: KHQ32_02670.
Putrescine <=> N-Acetylputrescine. Acetyl-CoA + Putrescine <=> CoA + N-Acetylputrescine (R01154, EC 2.3.1.57). Catalysed by diamine N-acetyltransferase: KHQ32_02460.
3,4-Dihydroxymandelaldehyde <=> 3,4-Dihydroxyphenylethyleneglycol. 3,4-Dihydroxyphenylethyleneglycol + NAD+ <=> 3,4-Dihydroxymandelaldehyde + NADH + H+ (R04880, EC 1.1.1.1). Catalysed by acetaldehyde dehydrogenase / alcohol dehydrogenase: adhE; alcohol dehydrogenase, propanol-preferring: adhP.
3'-Phosphoadenylyl sulfate <=> Adenylyl sulfate. 3'-Phosphoadenylyl sulfate + H2O <=> Adenylyl sulfate + Orthophosphate (R00508, EC 3.1.3.7). Catalysed by bifunctional oligoribonuclease and PAP phosphatase NrnA: KHQ32_02270.
UDP-L-arabinose <=> UDP-L-arabinofuranose (R09009, EC 5.4.99.9). Catalysed by UDP-galactopyranose mutase: glf.
sn-Glycerol 3-phosphate <=> Glycerone phosphate. sn-Glycerol 3-phosphate + NAD+ <=> Glycerone phosphate + NADH + H+ (R00842, EC 1.1.1.94). Catalysed by glycerol-3-phosphate dehydrogenase (NAD(P)+): KHQ32_01070.
sn-Glycerol 3-phosphate <=> Glycerone phosphate. sn-Glycerol 3-phosphate + NADP+ <=> Glycerone phosphate + NADPH + H+ (R00844, EC 1.1.1.94). Catalysed by glycerol-3-phosphate dehydrogenase (NAD(P)+): KHQ32_01070.
sn-Glycerol 3-phosphate <=> Glycerone phosphate. sn-Glycerol 3-phosphate + Oxygen <=> Glycerone phosphate + Hydrogen peroxide (R00846, EC 1.1.3.21). Catalysed by alpha-glycerophosphate oxidase: KHQ32_03945.
sn-Glycerol 3-phosphate <=> Glycerol. ATP + Glycerol <=> ADP + sn-Glycerol 3-phosphate (R00847, EC 2.7.1.30). Catalysed by glycerol kinase: glpK (KHQ32_00300), glpK (KHQ32_01950), glpK (KHQ32_03950).
sn-Glycerol 3-phosphate <=> 1-Acyl-sn-glycerol 3-phosphate. Acyl phosphate + sn-Glycerol 3-phosphate <=> 1-Acyl-sn-glycerol 3-phosphate + Orthophosphate (R12241, EC 2.3.1.275). Catalysed by acyl phosphate:glycerol-3-phosphate acyltransferase: plsY (KHQ32_02565).
1,2-Diacyl-sn-glycerol <=> Phosphatidate. ATP + 1,2-Diacyl-sn-glycerol <=> ADP + Phosphatidate (R02240, EC 2.7.1.107). Catalysed by diacylglycerol kinase (ATP): KHQ32_04595.
Diglucosyldiacylglycerol <=> Glycerophosphoglycoglycerolipid. Phosphatidylglycerol + Diglucosyldiacylglycerol <=> 1,2-Diacyl-sn-glycerol + Glycerophosphoglycoglycerolipid (R05081, EC 2.7.8.20). Catalysed by lipoteichoic acid synthase: KHQ32_00040, KHQ32_01230.
1,2-Diacyl-sn-glycerol <=> 1,2-Diacyl-3-alpha-D-glucosyl-sn-glycerol. UDP-glucose + 1,2-Diacyl-sn-glycerol <=> UDP + 1,2-Diacyl-3-alpha-D-glucosyl-sn-glycerol (R10850, EC 2.4.1.337). Catalysed by 1,2-diacylglycerol 3-alpha-glucosyltransferase: KHQ32_01215.
alpha-Kojibiosyldiacylglycerol <=> Glycerophosphoglycoglycerolipid. Phosphatidylglycerol + alpha-Kojibiosyldiacylglycerol <=> 1,2-Diacyl-sn-glycerol + Glycerophosphoglycoglycerolipid (R10849, EC 2.7.8.20). Catalysed by lipoteichoic acid synthase: KHQ32_00040, KHQ32_01230.
N-Acetyl-D-glucosamine 6-phosphate <=> D-Glucosamine 6-phosphate. N-Acetyl-D-glucosamine 6-phosphate + H2O <=> D-Glucosamine 6-phosphate + Acetate (R02059, EC 3.5.1.25). Catalysed by N-acetylglucosamine-6-phosphate deacetylase: nagA (KHQ32_00650).
CDP-diacylglycerol <=> Phosphatidylglycerophosphate. CDP-diacylglycerol + sn-Glycerol 3-phosphate <=> CMP + Phosphatidylglycerophosphate (R01801, EC 2.7.8.5). Catalysed by CDP-diacylglycerol---glycerol-3-phosphate 3-phosphatidyltransferase: pgsA (KHQ32_04490).
Cardiolipin <=> Phosphatidylglycerol. 2 Phosphatidylglycerol <=> Cardiolipin + Glycerol (R07390, EC 2.7.8.-). Catalysed by cardiolipin synthase A/B: cls (KHQ32_04510).
D-Glucose 6-phosphate <=> D-Glucose. ATP + D-Glucose <=> ADP + D-Glucose 6-phosphate (R00299, EC 2.7.1.2). Catalysed by glucokinase: KHQ32_05570.
D-Glucose 6-phosphate <=> D-Fructose 6-phosphate (R00771, EC 5.3.1.9). Catalysed by glucose-6-phosphate isomerase: KHQ32_00980.
Glutathione disulfide <=> Glutathione. 2 Glutathione + NADP+ <=> Glutathione disulfide + NADPH + H+ (R00115, EC 1.8.1.7). Catalysed by glutathione reductase (NADPH): KHQ32_03765.
L-Asparagine <=> L-Aspartate. L-Asparagine + H2O <=> L-Aspartate + Ammonia (R00485, EC 3.5.1.1). Catalysed by L-asparaginase: KHQ32_06700.
ITP <=> IMP. ITP + H2O <=> IMP + Diphosphate (R00720, EC 3.6.1.66). Catalysed by XTP/dITP diphosphohydrolase: KHQ32_02400, KHQ32_04585.
ITP <=> IDP. ATP + IDP <=> ADP + ITP (R00722, EC 2.7.4.6). Catalysed by nucleoside-diphosphate kinase: ndk.
Ethanol <=> Acetaldehyde. Ethanol + NAD+ <=> Acetaldehyde + NADH + H+ (R00754, EC 1.1.1.1). Catalysed by acetaldehyde dehydrogenase / alcohol dehydrogenase: adhE; alcohol dehydrogenase, propanol-preferring: adhP.
D-Ribose <=> D-Ribose 5-phosphate. ATP + D-Ribose <=> ADP + D-Ribose 5-phosphate (R01051, EC 2.7.1.15). Catalysed by ribokinase: rbsK (KHQ32_00950), rbsK (KHQ32_06390).
ADP-ribose <=> D-Ribose 5-phosphate. ADP-ribose + H2O <=> AMP + D-Ribose 5-phosphate (R01054, EC 3.6.1.13, 3.6.1.-). Catalysed by ADP-ribose diphosphatase: KHQ32_01530.
Butanal <=> Butanoyl-CoA. Butanal + CoA + NAD+ <=> Butanoyl-CoA + NADH + H+ (R01172, EC 1.2.1.10). Catalysed by acetaldehyde dehydrogenase / alcohol dehydrogenase: adhE.
Deoxycytidine <=> dCMP. dCMP + H2O <=> Deoxycytidine + Orthophosphate (R01664, EC 3.1.3.5). Catalysed by 5'-nucleotidase: KHQ32_02135.
(S)-Lactaldehyde <=> Methylglyoxal. (S)-Lactaldehyde + NADP+ <=> Methylglyoxal + NADPH + H+ (R02260, EC 1.1.1.283). Catalysed by methylglyoxal/glyoxal reductase: KHQ32_06940.
Nicotinamide-beta-riboside <=> Nicotinamide. Nicotinamide-beta-riboside + Orthophosphate <=> Nicotinamide + alpha-D-Ribose 1-phosphate (R02294, EC 2.4.2.1). Catalysed by purine-nucleoside phosphorylase: deoD.
Nicotinamide-beta-riboside <=> Nicotinamide D-ribonucleotide. Nicotinamide D-ribonucleotide + H2O <=> Nicotinamide-beta-riboside + Orthophosphate (R02323, EC 3.1.3.5). Catalysed by 5'-nucleotidase: KHQ32_02135.
Nicotinamide D-ribonucleotide <=> NAD+. ATP + Nicotinamide D-ribonucleotide <=> Diphosphate + NAD+ (R00137, EC 2.7.7.18). Catalysed by nicotinate-nucleotide adenylyltransferase: KHQ32_05170.
Deoxycytidine <=> Deoxyuridine. Deoxycytidine + H2O <=> Deoxyuridine + Ammonia (R02485, EC 3.5.4.5). Catalysed by cytidine deaminase: KHQ32_04745.
Deoxyuridine <=> dUMP. ATP + Deoxyuridine <=> ADP + dUMP (R02099, EC 2.7.1.21). Catalysed by thymidine kinase: KHQ32_06360.
Deoxyuridine <=> dUMP. dUMP + H2O <=> Deoxyuridine + Orthophosphate (R02102, EC 3.1.3.5). Catalysed by 5'-nucleotidase: KHQ32_02135.
Deoxyuridine <=> Uracil. Deoxyuridine + Orthophosphate <=> Uracil + 2-Deoxy-D-ribose 1-phosphate (R02484, EC 2.4.2.1). Catalysed by purine-nucleoside phosphorylase: deoD.
beta-D-Fructose 6-phosphate <=> alpha-D-Glucose 6-phosphate. alpha-D-Glucose 6-phosphate <=> beta-D-Fructose 6-phosphate (R02740, EC 5.3.1.9). Catalysed by glucose-6-phosphate isomerase: KHQ32_00980.
2-Deoxy-D-ribose 1-phosphate <=> 2-Deoxy-D-ribose 5-phosphate (R02749, EC 5.4.2.7). Catalysed by phosphopentomutase: KHQ32_05440.
2-Deoxy-D-ribose 5-phosphate <=> D-Glyceraldehyde 3-phosphate. 2-Deoxy-D-ribose 5-phosphate <=> D-Glyceraldehyde 3-phosphate + Acetaldehyde (R01066, EC 4.1.2.4). Catalysed by deoxyribose-phosphate aldolase: deoC (KHQ32_05445).
2-Deoxy-D-ribose 5-phosphate <=> Deoxyribose. 2-Deoxy-D-ribose 5-phosphate + ADP <=> Deoxyribose + ATP (R02750, EC 2.7.1.15). Catalysed by ribokinase: rbsK.
3-Oxoacyl-[acyl-carrier protein] <=> (3R)-3-Hydroxyacyl-[acyl-carrier protein]. (3R)-3-Hydroxyacyl-[acyl-carrier protein] + NADP+ <=> 3-Oxoacyl-[acyl-carrier protein] + NADPH + H+ (R02767, EC 1.1.1.100). Catalysed by 3-oxoacyl-[acyl-carrier protein] reductase: fabG.
(3R)-3-Hydroxyacyl-[acyl-carrier protein] <=> trans-2,3-Dehydroacyl-[acyl-carrier protein]. (3R)-3-Hydroxyacyl-[acyl-carrier protein] <=> trans-2,3-Dehydroacyl-[acyl-carrier protein] + H2O (R10208, EC 4.2.1.59). Catalysed by 3-hydroxyacyl-[acyl-carrier-protein] dehydratase: fabZ.
UDP-N-acetylmuramoyl-L-alanine <=> UDP-N-acetylmuramoyl-L-alanyl-D-glutamate. ATP + UDP-N-acetylmuramoyl-L-alanine + D-Glutamate <=> ADP + Orthophosphate + UDP-N-acetylmuramoyl-L-alanyl-D-glutamate (R02783, EC 6.3.2.9). Catalysed by UDP-N-acetylmuramoylalanine--D-glutamate ligase: KHQ32_01715.
UDP-N-acetylmuramoyl-L-alanyl-gamma-D-glutamyl-L-lysine <=> UDPMurNAc(oyl-L-Ala-D-gamma-Glu-L-Lys-D-Ala-D-Ala). ATP + UDP-N-acetylmuramoyl-L-alanyl-gamma-D-glutamyl-L-lysine + D-Alanyl-D-alanine <=> ADP + Orthophosphate + UDPMurNAc(oyl-L-Ala-D-gamma-Glu-L-Lys-D-Ala-D-Ala) (R04573, EC 6.3.2.10). Catalysed by UDP-N-acetylmuramoyl-tripeptide--D-alanyl-D-alanine ligase: KHQ32_00610.
UDPMurNAc(oyl-L-Ala-D-gamma-Glu-L-Lys-D-Ala-D-Ala) <=> MurAc(oyl-L-Ala-D-gamma-Glu-L-Lys-D-Ala-D-Ala)-diphospho-undecaprenol. UDPMurNAc(oyl-L-Ala-D-gamma-Glu-L-Lys-D-Ala-D-Ala) + di-trans,poly-cis-Undecaprenyl phosphate <=> UMP + MurAc(oyl-L-Ala-D-gamma-Glu-L-Lys-D-Ala-D-Ala)-diphospho-undecaprenol (R05629, EC 2.7.8.13). Catalysed by phospho-N-acetylmuramoyl-pentapeptide-transferase: mraY.
MurAc(oyl-L-Ala-D-gamma-Glu-L-Lys-D-Ala-D-Ala)-diphospho-undecaprenol <=> Undecaprenyl-diphospho-N-acetylmuramoyl-(N-acetylglucosamine)-L-alanyl-gamma-D-glutamyl-L-lysyl-D-alanyl-D-alanine. MurAc(oyl-L-Ala-D-gamma-Glu-L-Lys-D-Ala-D-Ala)-diphospho-undecaprenol + UDP-N-acetyl-alpha-D-glucosamine <=> Undecaprenyl-diphospho-N-acetylmuramoyl-(N-acetylglucosamine)-L-alanyl-gamma-D-glutamyl-L-lysyl-D-alanyl-D-alanine + UDP (R05662, EC 2.4.1.227). Catalysed by UDP-N-acetylglucosamine--N-acetylmuramyl-(pentapeptide) pyrophosphoryl-undecaprenol N-acetylglucosamine transferase: murG.
Undecaprenyl-diphospho-N-acetylmuramoyl-(N-acetylglucosamine)-L-alanyl-gamma-D-glutamyl-L-lysyl-D-alanyl-D-alanine <=> Undecaprenyl-diphospho-N-acetylmuramoyl-(N-acetylglucosamine)-L-alanyl-D-isoglutaminyl-L-lysyl-D-alanyl-D-alanine. ATP + Undecaprenyl-diphospho-N-acetylmuramoyl-(N-acetylglucosamine)-L-alanyl-gamma-D-glutamyl-L-lysyl-D-alanyl-D-alanine + Ammonia <=> ADP + Orthophosphate + Undecaprenyl-diphospho-N-acetylmuramoyl-(N-acetylglucosamine)-L-alanyl-D-isoglutaminyl-L-lysyl-D-alanyl-D-alanine (R05030, EC 6.3.5.13). Catalysed by lipid II isoglutaminyl synthase (glutamine-hydrolysing): KHQ32_06365; lipid II isoglutaminyl synthase (glutamine-hydrolysing): KHQ32_06370.
Undecaprenyl-diphospho-N-acetylmuramoyl-(N-acetylglucosamine)-L-alanyl-gamma-D-glutamyl-L-lysyl-D-alanyl-D-alanine <=> Undecaprenyl-diphospho-N-acetylmuramoyl-(N-acetylglucosamine)-L-alanyl-gamma-D-glutamyl-L-lysyl-(L-alanyl)-D-alanyl-D-alanine. L-Alanyl-tRNA + Undecaprenyl-diphospho-N-acetylmuramoyl-(N-acetylglucosamine)-L-alanyl-gamma-D-glutamyl-L-lysyl-D-alanyl-D-alanine <=> tRNA(Ala) + Undecaprenyl-diphospho-N-acetylmuramoyl-(N-acetylglucosamine)-L-alanyl-gamma-D-glutamyl-L-lysyl-(L-alanyl)-D-alanyl-D-alanine (R08779, EC 2.3.2.10). Catalysed by serine/alanine adding enzyme: KHQ32_05625.
XTP <=> Xanthosine 5'-phosphate. XTP + H2O <=> Xanthosine 5'-phosphate + Diphosphate (R02720, EC 3.6.1.66). Catalysed by XTP/dITP diphosphohydrolase: KHQ32_02400, KHQ32_04585.
Pantetheine <=> Pantetheine 4'-phosphate. ATP + Pantetheine <=> ADP + Pantetheine 4'-phosphate (R02971, EC 2.7.1.33). Catalysed by type I pantothenate kinase: coaA.
3-Mercaptolactate <=> Mercaptopyruvate. 3-Mercaptolactate + NAD+ <=> Mercaptopyruvate + NADH + H+ (R03104, EC 1.1.1.27). Catalysed by L-lactate dehydrogenase: KHQ32_03840.
UDP-N-acetylmuramoyl-L-alanine <=> UDP-N-acetylmuramate. ATP + UDP-N-acetylmuramate + L-Alanine <=> ADP + Orthophosphate + UDP-N-acetylmuramoyl-L-alanine (R03193, EC 6.3.2.8). Catalysed by UDP-N-acetylmuramate--alanine ligase: KHQ32_02750.
2',3'-Cyclic AMP <=> 3'-AMP. 2',3'-Cyclic AMP + H2O <=> 3'-AMP (R03537, EC 3.1.4.16). Catalysed by 2',3'-cyclic-nucleotide 2'-phosphodiesterase / 3'-nucleotidase: KHQ32_04925.
3'-AMP <=> Adenosine. 3'-AMP + H2O <=> Adenosine + Orthophosphate (R01562, EC 3.1.3.6). Catalysed by 2',3'-cyclic-nucleotide 2'-phosphodiesterase / 3'-nucleotidase: KHQ32_04925.
2',3'-Cyclic UMP <=> 3'-UMP. 2',3'-Cyclic UMP + H2O <=> 3'-UMP (R03538, EC 3.1.4.16). Catalysed by 2',3'-cyclic-nucleotide 2'-phosphodiesterase / 3'-nucleotidase: KHQ32_04925.
3'-UMP <=> Uridine. 3'-UMP + H2O <=> Uridine + Orthophosphate (R01877, EC 3.1.3.6). Catalysed by 2',3'-cyclic-nucleotide 2'-phosphodiesterase / 3'-nucleotidase: KHQ32_04925.
Carbamate <=> Carbamoyl phosphate. ATP + Carbamate <=> ADP + Carbamoyl phosphate (R01395, EC 2.7.2.2, 6.3.5.5). Catalysed by carbamate kinase: arcC; carbamoyl-phosphate synthase large subunit: KHQ32_04850; carbamoyl-phosphate synthase small subunit: KHQ32_01195, KHQ32_04855.
Glutaminyl-tRNA <=> L-Glutamyl-tRNA(Gln). Glutaminyl-tRNA + L-Glutamate + Orthophosphate + ADP <=> L-Glutamyl-tRNA(Gln) + L-Glutamine + ATP + H2O (R03905, EC 6.3.5.7). Catalysed by aspartyl-tRNA(Asn)/glutamyl-tRNA(Gln) amidotransferase subunit A: gatA (KHQ32_04605); aspartyl-tRNA(Asn)/glutamyl-tRNA(Gln) amidotransferase subunit B: gatB (KHQ32_04600); aspartyl-tRNA(Asn)/glutamyl-tRNA(Gln) amidotransferase subunit C: gatC (KHQ32_04610).
L-Glutamyl-tRNA(Gln) <=> L-Glutamate. ATP + L-Glutamate + tRNA(Gln) <=> AMP + Diphosphate + L-Glutamyl-tRNA(Gln) (R03651, EC 6.1.1.24). Catalysed by nondiscriminating glutamyl-tRNA synthetase: KHQ32_05660.
2',3'-Cyclic CMP <=> 3'-CMP. 2',3'-Cyclic CMP + H2O <=> 3'-CMP (R03929, EC 3.1.4.16). Catalysed by 2',3'-cyclic-nucleotide 2'-phosphodiesterase / 3'-nucleotidase: KHQ32_04925.
3'-CMP <=> Cytidine. 3'-CMP + H2O <=> Cytidine + Orthophosphate (R02370, EC 3.1.3.6). Catalysed by 2',3'-cyclic-nucleotide 2'-phosphodiesterase / 3'-nucleotidase: KHQ32_04925.
L-Selenocystathionine <=> Selenohomocysteine. L-Selenocystathionine + H2O <=> Selenohomocysteine + Ammonia + Pyruvate (R04941, EC 4.4.1.13). Catalysed by cysteine-S-conjugate beta-lyase: KHQ32_02840.
L-Selenomethionine <=> Selenomethionyl-tRNA(Met). ATP + L-Selenomethionine + tRNA(Met) <=> AMP + Diphosphate + Selenomethionyl-tRNA(Met) (R04773, EC 6.1.1.10). Catalysed by methionyl-tRNA synthetase: metG (KHQ32_01250).
2',3'-Cyclic GMP <=> Guanosine 3'-phosphate. 2',3'-Cyclic GMP + H2O <=> Guanosine 3'-phosphate (R05135, EC 3.1.4.16). Catalysed by 2',3'-cyclic-nucleotide 2'-phosphodiesterase / 3'-nucleotidase: KHQ32_04925.
Guanosine 3'-phosphate <=> Guanosine. Guanosine 3'-phosphate + H2O <=> Guanosine + Orthophosphate (R02148, EC 3.1.3.6). Catalysed by 2',3'-cyclic-nucleotide 2'-phosphodiesterase / 3'-nucleotidase: KHQ32_04925.
trans-3-Chloroallyl aldehyde <=> trans-3-Chloro-2-propene-1-ol. trans-3-Chloro-2-propene-1-ol + NAD+ <=> trans-3-Chloroallyl aldehyde + NADH + H+ (R05233, EC 1.1.1.1). Catalysed by acetaldehyde dehydrogenase / alcohol dehydrogenase: adhE; alcohol dehydrogenase, propanol-preferring: adhP.
cis-3-Chloroallyl aldehyde <=> cis-3-Chloro-2-propene-1-ol. cis-3-Chloro-2-propene-1-ol + NAD+ <=> cis-3-Chloroallyl aldehyde + NADH + H+ (R05234, EC 1.1.1.1). Catalysed by acetaldehyde dehydrogenase / alcohol dehydrogenase: adhE; alcohol dehydrogenase, propanol-preferring: adhP.
(R)-Lipoate <=> Lipoyl-AMP. ATP + (R)-Lipoate <=> Diphosphate + Lipoyl-AMP (R07770, EC 6.3.1.20). Catalysed by lipoate---protein ligase: KHQ32_03570.
(R)-Lipoate <=> Enzyme N6-(lipoyl)lysine. ATP + (R)-Lipoate + [Lipoyl-carrier protein]-L-lysine <=> Protein N6-(lipoyl)lysine + AMP + Diphosphate (R11143, EC 6.3.1.20). Catalysed by lipoate---protein ligase: KHQ32_03570.
Acyl-[acyl-carrier protein] <=> Acyl phosphate. Acyl-[acyl-carrier protein] + Orthophosphate <=> Acyl phosphate + Acyl-carrier protein (R12240, EC 2.3.1.274). Catalysed by phosphate acyltransferase: plsX (KHQ32_01885).
(R)-Lipoate <=> Lipoylprotein. ATP + (R)-Lipoate + Glycine cleavage system H <=> Lipoylprotein + AMP + Diphosphate (R12433, EC 6.3.1.20). Catalysed by lipoate---protein ligase: KHQ32_03570.
Dihydrolipoate <=> Dihydrolipoyl-AMP. ATP + Dihydrolipoate <=> Dihydrolipoyl-AMP + Diphosphate (R12434). Catalysed by lipoate---protein ligase: KHQ32_03570.
Acyl-[acyl-carrier protein] + Malonyl-[acyl-carrier protein] <=> 3-Oxoacyl-[acyl-carrier protein] + CO2 + Acyl-carrier protein (R02768, EC 2.3.1.179). Catalysed by 3-oxoacyl-[acyl-carrier-protein] synthase II: fabF.

Other genes on the map:
atpB (KHQ32_06320): F-type H+-transporting ATPase subunit a [K02108]
atpF (KHQ32_06310): F-type H+-transporting ATPase subunit b [K02109]
atpE (KHQ32_06315): F-type H+-transporting ATPase subunit c [K02110]
atpA (KHQ32_06300): F0F1 ATP synthase subunit alpha [K02111; EC 7.1.2.2, 7.2.2.1]
atpD (KHQ32_06290): F0F1 ATP synthase subunit beta [K02112; EC 7.1.2.2, 7.2.2.1]
KHQ32_05120: glucosamine-6-phosphate deaminase [K02564; EC 3.5.99.6]
KHQ32_05845: NAD(P)/FAD-dependent oxidoreductase [K03885; EC 1.6.5.9]
KHQ32_03315: penicillin-binding protein [K05366; EC 2.4.99.28, 3.4.16.4]
KHQ32_02835: serine hydrolase [K07258; EC 3.4.16.4]
KHQ32_05500: D-alanyl-D-alanine carboxypeptidase [K07258; EC 3.4.16.4]
KHQ32_06280: serine hydrolase [K07258; EC 3.4.16.4]
KHQ32_06275: M15 family metallopeptidase [K07260; EC 3.4.17.14]
KHQ32_01705: penicillin-binding protein [K08724]
KHQ32_04560: PBP1A family penicillin-binding protein [K12555; EC 2.4.99.28, 3.4.16.4]
KHQ32_03585: DoxX family protein [K16937; EC 1.8.5.2]

Modules complete in this genome:
C10-C20 isoprenoid biosynthesis, bacteria (M00364)
De novo purine biosynthesis, PRPP + glutamine => IMP (M00048)
Adenine ribonucleotide biosynthesis, IMP => ADP,ATP (M00049)
Guanine ribonucleotide biosynthesis, IMP => GDP,GTP (M00050)
Pyrimidine ribonucleotide biosynthesis, UMP => UDP/UTP,CDP/CTP (M00052)
Deoxyribonucleotide biosynthesis, ADP/GDP/CDP/UDP => dATP/dGTP/dCTP/dUTP (M00053)
C1-unit interconversion, prokaryotes (M00140)
Glycolysis, core module involving three-carbon compounds (M00002)
PRPP biosynthesis, ribose-5P => PRPP (M00005)
Pentose phosphate pathway, oxidative phase, glucose-6P => ribulose-5P (M00006)
Coenzyme A biosynthesis, pantothenate => CoA (M00120)
UDP-Glc biosynthesis, Glc => UDP-Glc (M00549)
F-type ATPase, prokaryotes and chloroplasts (M00157)
Phosphate acetyltransferase-acetate kinase pathway, acetyl-CoA => acetate (M00579)
Fatty acid biosynthesis, initiation (M00082)
Fatty acid biosynthesis, elongation (M00083)
Pyruvate oxidation, pyruvate => acetyl-CoA (M00307)
Pyrimidine deoxyribonucleotide biosynthesis, UDP => dTTP (M00938)
UDP-GlcNAc biosynthesis, prokaryotes, Fru-6P => UDP-GlcNAc (M00909)
Thiamine salvage pathway, HMP/HET => TMP (M00899)
UDP-MurNAc biosynthesis, Fru-6P => UDP-MurNAc (M00995)
UDP-Galf biosynthesis, UDP-Glc => UDP-Galf (M01004)
